One subsystem of Path2Models BMID000000142148, a genome-scale metabolic model of Shewanella putrefaciens (strain 200): 2 reactions and 2 genes.
The model assigns no subsystems; reactions are grouped by the KEGG pathway of their KEGG reaction, so a group may be only a fragment of its pathway. Arrows are two-way because the pipeline did not curate directions.

1. D-alanine:D-alanine ligase (ADP-forming), EC 6.3.2.4
   H(+) + D-alanyl-D-alanine + ADP + phosphate ⇌ 2 D-alanine zwitterion + ATP  (intracellular)
   Genes: Sput200_2193

2. alanine racemase, EC 5.1.1.1
   D-alanine zwitterion ⇌ L-alanine zwitterion  (intracellular)
   Genes: Sput200_0688

Subsystem: D-Alanine metabolism